Path2Models BMID000000142649: Starch and sucrose metabolism
Organism: Enterococcus faecalis (strain ATCC 47077 / OG1RF)
19 reactions and 18 genes.
The model assigns no subsystems; reactions are grouped by the KEGG pathway of their KEGG reaction, so a group may be only a fragment of its pathway. Arrows are two-way because the pipeline did not curate directions.

1. alpha-D-Glucose 6-phosphate ketol-isomerase, EC 5.3.1.9
   beta-D-fructofuranose 6-phosphate(2-) <=> alpha-D-glucose 6-phosphate(2-)  (intracellular)
   Genes: OG1RF_11204
   KEGG R02740

2. alpha-D-Glucose 1-phosphate 1,6-phosphomutase, EC 5.4.2.10, 5.4.2.2, 5.4.2.5, 5.4.2.6, 5.4.2.8
   alpha-D-glucose 6-phosphate(2-) <=> alpha-D-glucose 1-phosphate(2-)  (intracellular)
   Genes: OG1RF_11856
   KEGG R00959

3. UTP:alpha-D-glucose-1-phosphate uridylyltransferase, EC 2.7.7.9
   H(+) + diphosphate(3-) + UDP-D-glucose(2-) <=> H(+) + UTP (3-) + alpha-D-glucose 1-phosphate(2-)  (intracellular)
   Genes: OG1RF_11457
   KEGG R00289

4. ATP:alpha-D-glucose 6-phosphotransferase, EC 2.7.1.1, 2.7.1.2
   H(+) + alpha-D-glucose 6-phosphate(2-) + ADP <=> ATP + alpha-D-glucose  (intracellular)
   Genes: OG1RF_12147
   KEGG R01786

5. sucrose alpha-glucohydrolase, EC 3.2.1.20, 3.2.1.21, 3.2.1.22, 3.2.1.26, 3.2.1.48
   sucrose + H2O <=> beta-D-fructofuranose + alpha-D-glucose  (intracellular)
   Genes: OG1RF_11138 or OG1RF_11318 or OG1RF_11319
   KEGG R00802, R06088

6. D-Glucoside glucohydrolase, EC 3.2.1.21
   H2O + D-glucoside <=> a primary alcohol + alpha-D-glucose  (intracellular)
   Genes: OG1RF_11009
   KEGG R03527

7. maltose glucohydrolase, EC 3.2.1.20
   maltose + H2O <=> 2 alpha-D-glucose  (intracellular)
   Genes: OG1RF_11138 or OG1RF_11318
   KEGG R00028, R06084

8. alpha-D-Glucose 6-phosphate phosphohydrolase, EC 3.1.3.9
   H2O + alpha-D-glucose 6-phosphate(2-) <=> phosphate + alpha-D-glucose  (intracellular)
   Genes: OG1RF_12147
   KEGG R01788

9. ATP:D-fructose 6-phosphotransferase, EC 2.7.1.1, 2.7.1.4
   H(+) + ADP + beta-D-fructofuranose 6-phosphate(2-) <=> beta-D-fructofuranose + ATP  (intracellular)
   Genes: OG1RF_10951
   KEGG R00760, R00867

10. Sucrose 6-phosphate fructohydrolase, EC 3.2.1.26, 3.2.1.-
   H2O + Sucrose 6-phosphate <=> beta-D-fructofuranose + alpha-D-glucose 6-phosphate(2-)  (intracellular)
   Genes: OG1RF_11319
   KEGG R03921

11. cellobiose glucohydrolase, EC 3.2.1.21
   H2O + cellobiose <=> 2 beta-D-glucose  (intracellular)
   Genes: OG1RF_11009
   KEGG R00026

12. 1,4-beta-D-Glucan glucohydrolase, EC 3.2.1.21
   H2O + Cellulose <=> beta-D-glucose + Cellulose  (intracellular)
   Genes: OG1RF_11009
   KEGG R02887, R06077

13. protein-Npi-phospho-L-histidine:sugar phosphotransferase, EC 2.7.1.69
   2 H(+) + Sucrose 6-phosphate + Protein histidine <=> sucrose + Protein N(pi)-phospho-L-histidine  (intracellular)
   Genes: OG1RF_11317
   KEGG R00811

14. R02780, EC 2.7.1.69
   2 H(+) + alpha,alpha-trehalose 6-phosphate(2-) + Protein histidine <=> alpha,alpha-trehalose + Protein N(pi)-phospho-L-histidine  (intracellular)
   Genes: OG1RF_10684 or OG1RF_11753 or OG1RF_11869
   KEGG R02780, R06229

15. Protein-N(pai)-phosphohistidine:sugar N(pai)-phosphotransferase, EC 2.7.1.69
   2 H(+) + maltose 6'-phosphate(2-) + Protein histidine <=> maltose + Protein N(pi)-phospho-L-histidine  (intracellular)
   Genes: OG1RF_10026 or OG1RF_10684 or OG1RF_11869
   KEGG R04111, R06236

16. Maltose:phosphate 1-beta-D-glucosyltransferase, EC 2.4.1.8
   maltose + phosphate <=> D-glucopyranose + beta-D-glucose 1-phosphate(2-)  (intracellular)
   Genes: OG1RF_10683
   KEGG R01555, R06040

17. beta-D-Glucose 1-phosphate 1,6-phosphomutase, EC 5.4.2.6
   beta-D-glucose 1-phosphate(2-) <=> beta-D-glucose 6-phosphate(2-)  (intracellular)
   Genes: OG1RF_10682 or OG1RF_12426
   KEGG R02728

18. alpha,alpha-Trehalose-6-phosphate phosphoglucohydrolase, EC 3.2.1.122, 3.2.1.93
   H2O + alpha,alpha-trehalose 6-phosphate(2-) <=> D-glucopyranose + beta-D-glucose 6-phosphate(2-)  (intracellular)
   Genes: OG1RF_11597
   KEGG R00837, R06113

19. 1,4-alpha-D-Glucan:1,4-alpha-D-glucan 4-alpha-D-glycosyltransferase, EC 2.4.1.25
   maltose <=> D-glucopyranose + linear maltodextrin  (intracellular)
   Genes: OG1RF_11138 or OG1RF_11318
   KEGG R05196, R06069

Genes: OG1RF_11204, OG1RF_11856, OG1RF_12147, OG1RF_11457, OG1RF_10951, OG1RF_11009, OG1RF_11319, OG1RF_11138, OG1RF_11318, OG1RF_11317, OG1RF_11597, OG1RF_10682, OG1RF_12426, OG1RF_10683, OG1RF_10684, OG1RF_11753, OG1RF_11869, OG1RF_10026